Exchange and demand reactions in Gardnerella vaginalis
Subsystem of 2702.423 (emmamglass/bacterialvaginosis_interactions), a genome-scale metabolic model of Gardnerella vaginalis. It holds 70 reactions.

Boundary reactions, extracellular, both ways: fe3; L-ala-L-his; FADH2; Selenite; Sphinganine 1-phosphate; Supraene; UDP-N-acetylglucosamine; Citrate; Farnesyldiphosphate; L-met-L-ala; 3-Methyl-2-oxobutanoate; K+; L-Malate; Tetradecenoyl-CoA; dAMP; 3MOP; Oxaloacetate; tetracosanoate; Mg; Quinolinate; Mn2+; Ala-Ala; Acetyl-ACP; Celloheptaose; Catechol; 5-Methyltetrahydrofolate; Tetrathionate; L-alanine-D-glutamate-meso-2,6-diaminoheptanedioate-D-alanine; Malonyl-CoA; Selenocysteine; L-Prolinylglycine; fructoselysine; Cl-; TPP; Na+; Ca2+; Dethiobiotin; Farnesylfarnesylgeraniol; L-ala-L-gln; hexadecanoyl-acp; L-ala-L-leu; Co3+; H+; Sulfite; methymenaquinol 7; H2O; L-Alanine; L-Arginine; L-Asparagine; L-Aspartate; L-Cysteine; L-Glutamine; L-Glutamate; Glycine; L-Histidine; L-Isoleucine; L-Leucine; L-Lysine; L-Methionine; L-Phenylalanine; L-Proline; L-Serine; L-Threonine; L-Tryptophan; L-Tyrosine; L-Valine; D-Glucose; Co2+; Fe2+.

Boundary reactions, cytosol, leaves the system: Biomass.